filtered-Reactions.tbl (DriesClose/Validation-PaRMMoSaHN): glycogen biosynthesis I (from ADP-D-Glucose)
Organism: an organism or community that the file does not name
10 reactions and 7 genes.

1. ATP:alpha-D-glucose-1-phosphate adenylyltransferase (rxn00695_c0), EC 2.7.7.27
   ATP + Glucose-1-phosphate <-> PPi + ADPglucose  (cytosol)
   Genes: NOEMGP_12835 or NOEMGP_12840

2. glycogen synthase (ADPGlc) (rxn08615_c0), EC 2.4.1.21
   ADPglucose + glycogen(n-1) -> ADP + Glycogen  (cytosol)
   Genes: NOEMGP_09825

3. 1,4-alpha-glucan branching enzyme (rxn09399_c0), EC 2.4.1.18
   Amylose <-> Glycogen  (cytosol)
   Genes: NOEMGP_13535 or NOEMGP_15540

4. alpha-D-Glucose 1-phosphate 1,6-phosphomutase (rxn00704_c0), EC 5.4.2.2, 2.7.5.1
   Glucose-1-phosphate <-> D-glucose-6-phosphate  (cytosol)
   Genes: NOEMGP_11010

5. D-Ribose 1,5-phosphomutase (rxn00778_c0), EC 5.4.2.7, 2.7.5.6
   Ribose 1-phosphate <-> ribose-5-phosphate  (cytosol)
   Genes: NOEMGP_05600 or NOEMGP_11010

6. alpha-D-Hexose 1-phosphate 1,6-phosphomutase (rxn02379_c0), EC 5.4.2.2, 2.7.5.1
   alpha-D-Hexose 1-phosphate <-> alpha-D-Hexose 6-phosphate  (cytosol)
   Genes: NOEMGP_11010

7. 1,4-alpha-glucan branching enzyme (glycogen -> bglycogen) (rxn08605_c0), EC 2.4.1.18
   branching glycogen -> Glycogen  (cytosol)
   Genes: NOEMGP_13535 or NOEMGP_15540

8. alpha-D-glucose 1,6-phosphomutase (rxn12204_c0), EC 5.4.2.2, 2.7.5.1
   Glucose-1-phosphate <-> beta-D-Glucose 6-phosphate  (cytosol)
   Genes: NOEMGP_11010

9. D-Ribose 1,5-phosphomutase (rxn15115_c0), EC 5.4.2.7, 2.7.5.6
   Ribose 1-phosphate <-> alpha-D-Ribose 5-phosphate  (cytosol)
   Genes: NOEMGP_05600 or NOEMGP_11010

10. rxn90051_c0, EC 2.4.1.21
   H2O + 4 ATP + 4 Glucose-1-phosphate -> 4 ADP + 4 PPi + glycogen(n-1)  (cytosol)
   Genes: NOEMGP_09825

Genes: NOEMGP_12835, NOEMGP_12840, NOEMGP_11010, NOEMGP_05600, NOEMGP_13535, NOEMGP_15540, NOEMGP_09825